One subsystem of AGORA2 Streptococcus agalactiae LMG 15083, a genome-scale metabolic model of Streptococcus agalactiae LMG 15083, version 2.01: 5 reactions and 10 genes.

reaction | equation | compartment | EC | gene rule | PMID
S-Alkyl-L-cysteine S-oxide alkyl-sulfenate-lyase | S-Alkyl-L-cysteine S-oxide <-> 2-aminoacrylic acid + Alkyl sulfenate | cytosol | - | WP_000568316.1 or SAG0082_RS0105900 | -
thiol-containing-reductant:hydroperoxide oxidoreductase | 2 Aryl thiol + Hydroperoxide <-> Water + alcohol + Oxidized thiol-containing reductant (R-S-S-R) | cytosol | - | ahpC | -
2-mercaptoethanesulfonate,acetoacetate:NADP+ oxidoreductase | Acetoacetate + Coenzyme M + Nicotinamide adenine dinucleotide phosphate <-> Carbon dioxide + Nicotinamide adenine dinucleotide phosphate - reduced + 2-(2-Oxopropylthio)ethanesulfonate | cytosol | - | WP_000272353.1 | -
Thioredoxin reductase (EC 1.8.1.9) | proton + Nicotinamide adenine dinucleotide phosphate - reduced + Oxidized thioredoxin <-> Nicotinamide adenine dinucleotide phosphate + Reduced thioredoxin | cytosol | 1.8.1.9 | SAG0082_RS0100350 or SAG0082_RS0102695 | -
Thiosulfate thiol sulfurtransferase | 2 Reduced glutathione + thiosulfate(2-) <-> Oxidized glutathione + Hydrogen sulfide + Sulfite | cytosol | - | WP_000173347.1 or SAG0082_RS0106515 or WP_000639608.1 or QOR44_RS05490 | -

Genes: WP_000568316.1, SAG0082_RS0105900, ahpC, WP_000272353.1, SAG0082_RS0100350, SAG0082_RS0102695, WP_000173347.1, SAG0082_RS0106515, WP_000639608.1, QOR44_RS05490

Subsystem: Sulfur metabolism